One subsystem of SRR9222072.asm1 (Gibbons-Lab/2021_microbiome_course_data), a genome-scale metabolic model of an organism or community that the file does not name: 13 reactions and 8 genes.
The model file names no subsystems; reactions are grouped by the subsystem or pathway that their identifiers have in BiGG, VMH, KEGG or MetaCyc, so a group may be only a fragment of its pathway.

reaction | equation | compartment | EC | gene rule | PMID
3  nucleotidase  3  UMP | 3 UMP + H2O <-> Phosphate + Uridine | cytosol | 3.1.3.6 | k79_12_137 | -
3  nucleotidase  3  cMP | 3 CMP + H2O <-> Cytidine + Phosphate | cytosol | 3.1.3.6 | k79_12_137 | -
3  nucleotidase  guanosine 3  phosphate | Guanosine 3 phosphate + H2O <-> Guanosine + Phosphate | cytosol | 3.1.3.6 | k79_12_137 | -
Deoxycytidine kinase | ATP + Deoxycytidine -> ADP + DCMP + H+ | cytosol | 2.7.1.145, 2.7.1.213, 2.7.1.74 | k79_110_19 or k79_78_5 | -
Deoxyinosine kinase | ATP + Deoxyinosine -> ADP + DIMP C10H12N4O7P + H+ | cytosol | - | k79_104_161 or k79_78_6 | -
NAD kinase  GTP | GTP + NAD+ -> GDP + H+ + NADP+ | cytosol | 2.7.1.23 | k79_117_69 | -
NAD kinase  dATP | DATP + NAD+ -> DADP + H+ + NADP+ | cytosol | 2.7.1.23 | k79_117_69 | -
NAD kinase  dGTP | DGTP + NAD+ -> DGDP + H+ + NADP+ | cytosol | 2.7.1.23 | k79_117_69 | -
NAD kinase  dCTP | DCTP + NAD+ -> DCDP + H+ + NADP+ | cytosol | 2.7.1.23 | k79_117_69 | -
NAD kinase  dTTP | DTTP + NAD+ -> DTDP + H+ + NADP+ | cytosol | 2.7.1.23 | k79_117_69 | -
Phosphoribosylformylglycinamidine synthase | ATP + N2-Formyl-N1-(5-phospho-D-ribosyl)glycinamide + L-Glutamine + H2O -> ADP + 2-(Formamido)-N1-(5-phospho-D-ribosyl)acetamidine + L-Glutamate + 2 H+ + Phosphate | cytosol | 6.3.5.3 | k79_87_9 | -
Phosphoribosylaminoimidazole synthetase | ATP + 2-(Formamido)-N1-(5-phospho-D-ribosyl)acetamidine -> ADP + 5-amino-1-(5-phospho-D-ribosyl)imidazole + H+ + Phosphate | cytosol | 6.3.3.1 | k79_87_6 | -
Uricase | 2 H2O + O2 + Urate -> Allantoin + CO2 + Hydrogen peroxide | cytosol | 1.7.3.3 | - | -

Subsystem: Nucleotides and nucleic acids